Drug metabolism in Escherichia coli DEC10D
Subsystem of AGORA2 Escherichia coli DEC10D, a genome-scale metabolic model of Escherichia coli DEC10D, version 2.01. It holds 183 reactions and 3 genes.

1. 1-hydroxy S-ibuprofen beta-glucuronidase
   1-hydroxy S-ibuprofen-glucuronide + H2O → 1-hydroxy S-ibuprofen + D-glucuronate + H+  (cytosol)
   Genes: 868183.3.2160_56.peg

2. 1-OH-midazolam-glucuronide beta-glucuronidase
   1-OH-midazolam-glucuronide + H2O → 1-OH-midazolam + D-glucuronate  (cytosol)
   Genes: 868183.3.2160_56.peg

3. 2-hydroxy-atorvastatin-acyl-glucuronide beta-glucuronidase
   2-hydroxy-atorvastatin-acyl-glucuronide + H2O → 2-hydroxy-atorvastatin-acid / ortho-hydroxy-atorvastatin acid + D-glucuronate + H+  (cytosol)
   Genes: 868183.3.2160_56.peg

4. 2-hydroxy-atorvastatin-lactone-glucuronide beta-glucuronidase
   2-hydroxy-atorvastatin-lactone-glucuronide + H2O → 2-hydroxy-atorvastatin-lactone / ortho-hydroxy-atorvastatin lactone + D-glucuronate  (cytosol)
   Genes: 868183.3.2160_56.peg

5. 2-hydroxy-S-ibuprofen beta-glucuronidase
   2-hydroxy S-ibuprofen-glucuronide + H2O → 2-hydroxy-S-ibuprofen + D-glucuronate + H+  (cytosol)
   Genes: 868183.3.2160_56.peg

6. 2-Hydroxy Carbamazepine Glucuronide beta-glucuronidase
   2-Hydroxy Carbamazepine Glucuronide + H2O → 2-Hydroxycarbamazepine + D-glucuronate  (cytosol)
   Genes: 868183.3.2160_56.peg

7. 2-Hydroxymetronidazole Glucuronide beta-glucuronidase
   2-Hydroxymetronidazole Glucuronide + H2O → 2-Hydroxymetronidazole + D-glucuronate  (cytosol)
   Genes: 868183.3.2160_56.peg

8. 3-hydroxy S-ibuprofen beta-glucuronidase
   3-hydroxy S-ibuprofen-glucuronide + H2O → 3-hydroxy S-ibuprofen + D-glucuronate + H+  (cytosol)
   Genes: 868183.3.2160_56.peg

9. 3-Hydroxy Carbamazepine Glucuronide beta-glucuronidase
   3-Hydroxy Carbamazepine Glucuronide + H2O → 3-Hydroxycarbamazepine + D-glucuronate  (cytosol)
   Genes: 868183.3.2160_56.peg

10. 3-Hydroxydesloratadine Glucuronide beta-glucuronidase
   3-Hydroxydesloratadine Glucuronide + H2O → 3-Hydroxydesloratadine + D-glucuronate  (cytosol)
   Genes: 868183.3.2160_56.peg

11. 3-Hydroxy N-Desethylamiodarone Glucuronide (3-Hydroxy_MDEA_Glc) (M15) beta-glucuronidase
   3-Hydroxy N-Desethylamiodarone Glucuronide (3-Hydroxy_MDEA_Glc) (M15) + H2O → 3-Hydroxy N-Desethylamiodarone (3-Hydroxy_MDEA) (M8) + D-glucuronate  (cytosol)
   Genes: 868183.3.2160_56.peg

12. 3-Hydroxymorphinan O-Glucuronide beta-glucuronidase
   3-Hydroxymorphinan O-Glucuronide + H2O → 3-Hydroxymorphinan + D-glucuronate  (cytosol)
   Genes: 868183.3.2160_56.peg

13. 4-Dehydroxytempol 1-O-Glucuronide beta-glucuronidase
   4-Dehydroxytempol 1-O-Glucuronide + H2O → 4-Dehydroxytempol + D-glucuronate + H+  (cytosol)
   Genes: 868183.3.2160_56.peg

14. 4-OH-midazolam-glucuronide beta-glucuronidase
   4-OH-midazolam-glucuronide + H2O → 4-OH-midazolam + D-glucuronate  (cytosol)
   Genes: 868183.3.2160_56.peg

15. 4-Hydroxydiclofenac Glucuronide beta-glucuronidase
   4-Hydroxydiclofenac Glucuronide + H2O → 4-Hydroxydiclofenac + D-glucuronate + H+  (cytosol)
   Genes: 868183.3.2160_56.peg

16. 4-Hydroxybenzyl Ketoprofen Glucuronide beta-glucuronidase
   4-Hydroxybenzyl Ketoprofen Glucuronide + H2O → 4-Hydroxybenzyl Ketoprofen + D-glucuronate + H+  (cytosol)
   Genes: 868183.3.2160_56.peg

17. 4-Hydroxy Levamisole Glucuronide beta-glucuronidase
   4-Hydroxy Levamisole Glucuronide + H2O → 4-Hydroxy Levamisole (M1) + D-glucuronate  (cytosol)
   Genes: 868183.3.2160_56.peg

18. 4-Hydroxymethamphetamine Glucuronide beta-glucuronidase
   4-Hydroxymethamphetamine Glucuronide + H2O → 4-Hydroxymethamphetamine + D-glucuronate + H+  (cytosol)
   Genes: 868183.3.2160_56.peg

19. 4-Hydroxypropranolol Glucuronide beta-glucuronidase
   4-Hydroxypropranolol Glucuronide + H2O → 4-Hydroxypropanolol + D-glucuronate  (cytosol)
   Genes: 868183.3.2160_56.peg

20. 4-Hydroxy Triazolam Glucuronide beta-glucuronidase
   4-Hydroxy Triazolam Glucuronide + H2O → 4-Hydroxytriazolam + D-glucuronate  (cytosol)
   Genes: 868183.3.2160_56.peg

21. 4-Hydroxyvoriconazole Glucuronide beta-glucuronidase
   4-Hydroxyvoriconazole Glucuronide + H2O → 4-Hydroxyvoriconazole + D-glucuronate + H+  (cytosol)
   Genes: 868183.3.2160_56.peg

22. Dihydrouracil Dehydrogenase (NADP) (5,6-dihydro-fluorouracil)
   5,6-Dihydro-5-fluorouracil + NADP+ ⇌ 5-Fluorouracil + H+ + NADPH  (cytosol)
   Genes: 868183.3.2864_36.peg

23. 5-hydroxy-fluvastatin-glucuronide beta-glucuronidase
   5-hydroxy-fluvastatin-glucuronide + H2O → 5-hydroxy-fluvastatin + D-glucuronate  (cytosol)
   Genes: 868183.3.2160_56.peg

24. 5-Hydroxy-Sulfapyridine-O-Glucuronide beta-glucuronidase
   5-Hydroxy-Sulfapyridine-O-Glucuronide + H2O → 5-Hydroxy-Sulfapyridine + D-glucuronate + H+  (cytosol)
   Genes: 868183.3.2160_56.peg

25. 6-beta-OH-gliclazide-glucuronide beta-glucuronidase
   6-beta-OH-gliclazide-glucuronide + H2O → 6-beta-OH-gliclazide + D-glucuronate  (cytosol)
   Genes: 868183.3.2160_56.peg

26. 6-hydroxy-fluvastatin-glucuronide beta-glucuronidase
   6-hydroxy-fluvastatin-glucuronide + H2O → 6-hydroxy-fluvastatin + D-glucuronate  (cytosol)
   Genes: 868183.3.2160_56.peg

27. 7-beta-OH-gliclazide beta-glucuronidase
   7-beta-OH-gliclazide-glucuronide + H2O → 7-beta-OH-gliclazide + D-glucuronate  (cytosol)
   Genes: 868183.3.2160_56.peg

28. 7-hydroxy-Efavirenz Glucuronide beta-glucuronidase
   7-hydroxy-Efavirenz Glucuronide + H2O → 7-hydroxy-Efavirenz + D-glucuronate + H+  (cytosol)
   Genes: 868183.3.2160_56.peg

29. 8 14-Dihydroxyefavirenz Glucuronide beta-glucuronidase
   8,14-Dihydroxyefavirenz Glucuronide + H2O → 8,14-Dihydroxyefavirenz + D-glucuronate + H+  (cytosol)
   Genes: 868183.3.2160_56.peg

30. 8-hydroxy-Efavirenz Glucuronide beta-glucuronidase
   8-hydroxy-Efavirenz Glucuronide + H2O → 8-hydroxy-Efavirenz + D-glucuronate + H+  (cytosol)
   Genes: 868183.3.2160_56.peg

31. Acetaminophen glucuronide beta-glucuronidase
   Acetaminophen glucuronide + H2O → acetaminophen/ paracetamol + D-glucuronate  (cytosol)
   Genes: 868183.3.2160_56.peg

32. Acetaminophen Glucuronide beta-glucuronidase
   Acetaminophen Glucuronide + H2O → acetaminophen/ paracetamol + D-glucuronate  (cytosol)
   Genes: 868183.3.2160_56.peg

33. Acetyl 4-Aminobenzoylglycine Glucuronide beta-glucuronidase
   Acetyl 4-Aminobenzoylglycine Glucuronide + H2O → Acetyl 4-Aminobenzoylglycine + D-glucuronate  (cytosol)
   Genes: 868183.3.2160_56.peg

34. Glycerone Phosphate Phosphohydrolase (Fostamatinib), periplasmatic
   O2 [periplasm] + R788 (Fostamatinib) [periplasm] → CO2 [periplasm] + H+ [cytosol] + phosphate [cytosol] + R406 [periplasm]

35. 4-Hydroxyalprazolam Glucuronide beta-glucuronidase
   4-Hydroxyalprazolam Glucuronide + H2O → 4-Hydroxyalprazolam + D-glucuronate  (cytosol)
   Genes: 868183.3.2160_56.peg

36. Alpha-Hydroxyalprazolam Glucuronide beta-glucuronidase
   Alpha-Hydroxyalprazolam Glucuronide + H2O → Alpha-Hydroxyalprazolam + D-glucuronate  (cytosol)
   Genes: 868183.3.2160_56.peg

37. Desmethylalfentanil Glucuronide (AM14 Glucuronide) beta-glucuronidase
   Desmethylalfentanil Glucuronide (AM14 Glucuronide) + H2O → Desmethylalfentanil (AM14) + D-glucuronate + H+  (cytosol)
   Genes: 868183.3.2160_56.peg

38. AM1c-glucuronide (cyclosporine) beta-glucuronidase
   AM1c-glucuronide (cyclosporine) + H2O → AM1c (cyclosporine) + D-glucuronate  (cytosol)
   Genes: 868183.3.2160_56.peg

39. N-(4-Hydroxyphenyl)Propanamide Glucuronide (AM5 Glucuronide) beta-glucuronidase
   N-(4-Hydroxyphenyl)Propanamide Glucuronide (AM5 Glucuronide) + H2O → N-(4-Hydroxyphenyl)Propanamide (AM5) + D-glucuronate + H+  (cytosol)
   Genes: 868183.3.2160_56.peg

40. Desmethylnoralfentanil Glucuronide (AM6 Glucuronide) beta-glucuronidase
   Desmethylnoralfentanil Glucuronide (AM6 Glucuronide) + H2O → Desmethylnoralfentanil (AM6) + D-glucuronate + H+  (cytosol)
   Genes: 868183.3.2160_56.peg

41. Carboxylamiodarone Glucuronide (M19) beta-glucuronidase
   Carboxylamiodarone Glucuronide (M19) + H2O → Carboxylamiodarone (M12) + D-glucuronate + H+  (cytosol)
   Genes: 868183.3.2160_56.peg

42. Amiodarone Glucuronide (M16) beta-glucuronidase
   Amiodarone Glucuronide (M16) + H2O → Amiodarone + D-glucuronate + H+  (cytosol)
   Genes: 868183.3.2160_56.peg

43. Amantadine M6 Glucuronide beta-glucuronidase
   Amantadine M6 Glucuronide + H2O → Oxidation Product Of M3 M6 + D-glucuronate  (cytosol)
   Genes: 868183.3.2160_56.peg

44. 4-Aminobenzoylglycine Glucuronide beta-glucuronidase
   4-Aminobenzoylglycine Glucuronide + H2O → 4-Aminobenzoylglycine + D-glucuronate  (cytosol)
   Genes: 868183.3.2160_56.peg

45. atorvastatin-acyl-glucuronide / G2 beta-glucuronidase
   atorvastatin-acyl-glucuronide / G2 → atorvastatin-lactone + D-glucuronate  (cytosol)
   Genes: 868183.3.2160_56.peg

46. atorvastatin-ether-glucuronide -G1 beta-glucuronidase
   atorvastatin-ether-glucuronide -G1 + 2 H2O → atorvastatin-acid + 2 D-glucuronate  (cytosol)
   Genes: 868183.3.2160_56.peg

47. atorvastatin-lactone-ether-glucuronide / G3 beta-glucuronidase
   atorvastatin-lactone-ether-glucuronide / G3 + H2O → atorvastatin-lactone + D-glucuronate  (cytosol)
   Genes: 868183.3.2160_56.peg

48. Bis-(P-Hydroxy-Phenyl)-Pyridyl-2-Methane Glucuronide beta-glucuronidase
   Bis-(P-Hydroxy-Phenyl)-Pyridyl-2-Methane Glucuronide + H2O → (Bis-(P-Hydroxyphenyl)-Pyridyl-2-Methane + D-glucuronate + H+  (cytosol)
   Genes: 868183.3.2160_56.peg

49. BILR M10 beta-glucuronidase
   BILR M10 + H2O → BILR 355 + D-glucuronate + H+  (cytosol)
   Genes: 868183.3.2160_56.peg

50. BILR M12 beta-glucuronidase
   BILR M12 + H2O → BILR M7 + D-glucuronate + H+  (cytosol)
   Genes: 868183.3.2160_56.peg

51. BILR M15 beta-glucuronidase
   BILR M15 + H2O → BILR M14 + D-glucuronate + H+  (cytosol)
   Genes: 868183.3.2160_56.peg

52. BILR M16 beta-glucuronidase
   BILR M16 + H2O → BILR 355 + D-glucuronate + H+  (cytosol)
   Genes: 868183.3.2160_56.peg

53. Bosentan Glucuronide beta-glucuronidase
   Bosentan Glucuronide + H2O → Bosentan + D-glucuronate + H+  (cytosol)
   Genes: 868183.3.2160_56.peg

54. Benzoic Acid Glucuronide beta-glucuronidase
   Benzoic Acid Glucuronide + H2O → benzoate + D-glucuronate + H+  (cytosol)
   Genes: 868183.3.2160_56.peg

55. Chloramphenicol Microbiota nitroreduction, periplasmatic
   Chloramphenicol [periplasm] + H+ [cytosol] + NADPH [cytosol] ⇌ H2O [cytosol] + NADP+ [cytosol] + Nitrosochloramphenicol [periplasm]

56. S-carboxy ibuprofen beta-glucuronidase
   S-carboxy ibuprofen glucuronide + H2O → S-carboxy ibuprofen + D-glucuronate + H+  (cytosol)
   Genes: 868183.3.2160_56.peg

57. Carbamazepine Glucuronide beta-glucuronidase
   Carbamazepine Glucuronide + H2O → Carbamazepine + D-glucuronate  (cytosol)
   Genes: 868183.3.2160_56.peg

58. Cytochrome Cbb3 oxidase (Ubiquinol), periplasmatic
   4 H+ [cytosol] + 0.5 O2 [cytosol] + Ubiquinol-8 [cytosol] → H2O [cytosol] + 4 H+ [periplasm] + Ubiquinone-8 [cytosol]

59. CD6168 Glucuronide beta-glucuronidase
   CD6168 Glucuronide + H2O → CD6168 + D-glucuronate + 2 H+  (cytosol)
   Genes: 868183.3.2160_56.peg

60. Chloramphenicol 3-Glucuronide beta-glucuronidase
   Chloramphenicol 3-Glucuronide + H2O → Chloramphenicol + D-glucuronate  (cytosol)
   Genes: 868183.3.2160_56.peg

61. Carboxycelecoxib Glucuronide beta-glucuronidase
   Carboxycelecoxib Glucuronide + H2O → Carboxycelecoxib + D-glucuronate + H+  (cytosol)
   Genes: 868183.3.2160_56.peg

62. Celecoxib Glucuronide beta-glucuronidase
   Celecoxib Glucuronide + H2O → Celecoxib + D-glucuronate  (cytosol)
   Genes: 868183.3.2160_56.peg

63. Clopidogrel Acyl-Beta-D-Glucuronide beta-glucuronidase
   Clopidogrel Acyl-Beta-D-Glucuronide + H2O → Clopidogrel Carboxylic Acid + D-glucuronate  (cytosol)
   Genes: 868183.3.2160_56.peg

64. cerivastatin-M1-glucuronide beta-glucuronidase
   cerivastatin-M1-glucuronide + H2O → cerivastatin-M1 + D-glucuronate  (cytosol)
   Genes: 868183.3.2160_56.peg

65. cerivastatin-M23-glucuronide beta-glucuronidase
   cerivastatin-M23-glucuronide + H2O → cerivastatin-M23 + D-glucuronate  (cytosol)
   Genes: 868183.3.2160_56.peg

66. Clonazepam Microbiota nitroreduction, periplasmatic
   Clonazepam [periplasm] + 3 H+ [cytosol] + 3 NADPH [cytosol] ⇌ 7-Aminoclonazepam [periplasm] + 2 H2O [cytosol] + 3 NADP+ [cytosol]

67. Deaminated Amiodarone Glucuronide (M14) beta-glucuronidase
   Deaminated Amiodarone Glucuronide (M14) + H2O → Deaminated Amiodarone (M5) + D-glucuronate  (cytosol)
   Genes: 868183.3.2160_56.peg

68. Diclofenac Acyl Glucuronide beta-glucuronidase
   Diclofenac Acyl Glucuronide + H2O → Diclofenac + D-glucuronate + H+  (cytosol)
   Genes: 868183.3.2160_56.peg

69. Di-N-Desethylamiodarone Glucuronide Conjugate (DDEA_Glc) beta-glucuronidase
   Di-N-Desethylamiodarone Glucuronide Conjugate (DDEA_Glc) + H2O → Di-N-Desethylamiodarone (DDEA) + D-glucuronate  (cytosol)
   Genes: 868183.3.2160_56.peg

70. Desmethylastemozole Glucuronide beta-glucuronidase
   Desmethylastemozole Glucuronide + H2O → Desmethylastemizole + D-glucuronate  (cytosol)
   Genes: 868183.3.2160_56.peg

71. Digoxin 16-Glucuronide beta-glucuronidase
   Digoxin 16-Glucuronide + H2O → Digoxin + D-glucuronate + H+  (cytosol)
   Genes: 868183.3.2160_56.peg

72. Deleobuvir Glucuronide beta-glucuronidase
   Deleobuvir Glucuronide + H2O → Deleobuvir + D-glucuronate + 2 H+  (cytosol)
   Genes: 868183.3.2160_56.peg

73. Donepezil Metabolite M11 beta-glucuronidase
   Donepezil Metabolite M11 + H2O → 6-O-Desmethyldonepezil + D-glucuronate  (cytosol)
   Genes: 868183.3.2160_56.peg

74. Donepezil Metabolite M12 beta-glucuronidase
   Donepezil Metabolite M12 + H2O → 5-O-Desmethyl Donepezil + D-glucuronate  (cytosol)
   Genes: 868183.3.2160_56.peg

75. Donepezil Metabolite M13 beta-glucuronidase
   Donepezil Metabolite M13 + H2O → Donepezil Metabolite M9 + D-glucuronate  (cytosol)
   Genes: 868183.3.2160_56.peg

76. Donepezil Metabolite M14 beta-glucuronidase
   Donepezil Metabolite M14 + H2O → Donepezil Metabolite M9 + D-glucuronate  (cytosol)
   Genes: 868183.3.2160_56.peg

77. Etravarine Dihydroxylated Glucuronide beta-glucuronidase
   Etravarine Dihydroxylated Glucuronide + H2O → Etravarine Dihydroxylated (M4, M5, M6) + D-glucuronate + H+  (cytosol)
   Genes: 868183.3.2160_56.peg

78. Dihydroxyvoriconazole Glucuronide beta-glucuronidase
   Dihydroxyvoriconazole Glucuronide + H2O → Dihydroxyvoriconazole + D-glucuronate + H+  (cytosol)
   Genes: 868183.3.2160_56.peg

79. Dextrorphan O-Glucuronide beta-glucuronidase
   Dextrorphan O-Glucuronide + H2O → Dextrorphan + D-glucuronate + H+  (cytosol)
   Genes: 868183.3.2160_56.peg

80. Efavirenz Glucuronide beta-glucuronidase
   Efavirenz Glucuronide + H2O → Efavirenz + D-glucuronate + H+  (cytosol)
   Genes: 868183.3.2160_56.peg

81. Eltrombopag Glucuronide (M2) beta-glucuronidase
   Eltrombopag Glucuronide (M2) + H2O → Eltrombopag + D-glucuronate + H+  (cytosol)
   Genes: 868183.3.2160_56.peg

82. Eltrombopag M4 (Glucuronide Conjugate) beta-glucuronidase
   Eltrombopag M4 (Glucuronide Conjugate) + H2O → D-glucuronate + H+ + Sb_Y (Intermediate Of M4)  (cytosol)
   Genes: 868183.3.2160_56.peg

83. Estradiol-17-glucuronide beta-glucuronidase
   17beta-estradiol 3-glucosiduronic acid + H2O → Estradiol c + D-glucuronate + H+  (cytosol)
   Genes: 868183.3.2160_56.peg

84. Estriol-16-glucuronide beta-glucuronidase
   16-Glucuronide-estriol + H2O → Estriol c + D-glucuronate + H+  (cytosol)
   Genes: 868183.3.2160_56.peg

85. Estrone-3-glucuronide beta-glucuronidase
   estrone 3-glucosiduronic acid + H2O → Estrone cytosol + D-glucuronate + H+  (cytosol)
   Genes: 868183.3.2160_56.peg

86. Ezetimibe Glucuronide beta-glucuronidase
   Ezetimibe Glucuronide + H2O → Ezetimibe + D-glucuronate  (cytosol)
   Genes: 868183.3.2160_56.peg

87. Cytosine Deaminase (5-Fluorocytosine)
   5-Fluorocytosine + H2O + H+ → 5-Fluorouracil + Ammonium  (cytosol)
   Genes: 868183.3.365.peg

88. Cytosine Deaminase (5-Fluorocytosine), periplasmatic
   5-Fluorocytosine + H2O + H+ → 5-Fluorouracil + Ammonium  (periplasm)

89. fluvstatin-glucuronide beta-glucuronidase
   fluvstatin-glucuronide + H2O → fluvastatin + D-glucuronate  (cytosol)
   Genes: 868183.3.2160_56.peg

90. des-isopropyl-dihydro-fluvastatin-tetranor-glucuronide beta-glucuronidase
   des-isopropyl-dihydro-fluvastatin-tetranor-glucuronide + H2O → des-isopropyl-dihydro-fluvastatin-tetranor + D-glucuronate  (cytosol)
   Genes: 868183.3.2160_56.peg

91. Galantamine Glucuronide beta-glucuronidase
   Galantamine Glucuronide + H2O → D-glucuronate + Galantamine  (cytosol)
   Genes: 868183.3.2160_56.peg

92. Gemfibrozil 1-O-Beta-Glucuronide beta-glucuronidase
   Gemfibrozil 1-O-Beta-Glucuronide + H2O → D-glucuronate + Gemfibrozil + H+  (cytosol)
   Genes: 868183.3.2160_56.peg

93. M3 Glucuronide beta-glucuronidase
   M3 Glucuronide + H2O → D-glucuronate + Gemfibrozil M3 (Benzoic Acid Metabolite) + H+  (cytosol)
   Genes: 868183.3.2160_56.peg

94. M2 Glucuronide beta-glucuronidase
   M2 Glucuronide + H2O → D-glucuronate + Gemfibrozil M2 (Benzyl Alcohol Metabolite) + H+  (cytosol)
   Genes: 868183.3.2160_56.peg

95. M1 Glucuronide beta-glucuronidase
   M1 Glucuronide + H2O → D-glucuronate + Gemfibrozil M1 (4-Ring Hydroxylated Metabolite) + H+  (cytosol)
   Genes: 868183.3.2160_56.peg

96. glucuronide-thiomethyl-acetaminophen conjugate beta-glucuronidase
   glucuronide-thiomethyl-acetaminophen conjugate + H2O → D-glucuronate + thiomethyl-conjugate-acetaminophen  (cytosol)
   Genes: 868183.3.2160_56.peg

97. H+/K+ Gastric/Non-Gastric P-ATPase And ABC ATPase, periplasmatic, EC 3.6.3.10, 3.6.3.12
   ATP [cytosol] + H2O [cytosol] + potassium [periplasm] → ADP [cytosol] + H+ [periplasm] + potassium [cytosol] + phosphate [cytosol]

98. Hesperetin 3 7-Diglucuronide beta-glucuronidase
   H2O + Hesperetin 3,7-Diglucuronide → D-glucuronate + Hesperetin 7-O-Glucuronide (Aglycone Of Hesperidin)  (cytosol)
   Genes: 868183.3.2160_56.peg

99. Hesperetin 7-O-Glucuronide (Aglycone Of Hesperidin) beta-glucuronidase
   H2O + Hesperetin 7-O-Glucuronide (Aglycone Of Hesperidin) → D-glucuronate + Hesperetin  (cytosol)
   Genes: 868183.3.2160_56.peg

100. Hesperetin 3 7-Diglucuronide beta-glucuronidase
   H2O + Hesperetin 3,7-Diglucuronide → D-glucuronate + Hesperetin 3-O-Glucuronide (Aglycone Of Hesperidin)  (cytosol)
   Genes: 868183.3.2160_56.peg

101. Hesperetin 3-O-Glucuronide (Aglycone Of Hesperidin) beta-glucuronidase
   H2O + Hesperetin 3-O-Glucuronide (Aglycone Of Hesperidin) → D-glucuronate + Hesperetin  (cytosol)
   Genes: 868183.3.2160_56.peg

102. Hesperetin 3-O-Glucuronide 7-Sulfate beta-glucuronidase
   H2O + Hesperetin 3-O-Glucuronide 7-Sulfate → D-glucuronate + H+ + Hesperetin 7-O-Sulfate  (cytosol)
   Genes: 868183.3.2160_56.peg

103. Hesperetin 7-O-Glucuronide 3-Sulfate beta-glucuronidase
   H2O + Hesperetin 7-O-Glucuronide 3-Sulfate → D-glucuronate + H+ + Hesperetin 3-O-Sulfate  (cytosol)
   Genes: 868183.3.2160_56.peg

104. ibuprofen acyl glucuronide beta-glucuronidase
   H2O + ibuprofen acyl glucuronide → D-glucuronate + H+ + ibuprofen-S  (cytosol)
   Genes: 868183.3.2160_56.peg

105. Indomethacin Glucuronide beta-glucuronidase
   H2O + Indomethacin Glucuronide → D-glucuronate + H+ + Indomethacin  (cytosol)
   Genes: 868183.3.2160_56.peg

106. Indanyl Glucuronide M1 beta-glucuronidase
   H2O + Indanyl Glucuronide M1 → D-glucuronate + H+ + Indinavir  (cytosol)
   Genes: 868183.3.2160_56.peg

107. Isosorbide 5-Mononitrate 2-Beta-D-Glucuronide beta-glucuronidase
   H2O + Isosorbide 5-Mononitrate 2-Beta-D-Glucuronide → D-glucuronate + Isosorbide 5-Mononitrate  (cytosol)
   Genes: 868183.3.2160_56.peg

108. Ketoprofen Glucuronide beta-glucuronidase
   H2O + Ketoprofen Glucuronide → D-glucuronate + H+ + Ketoprofen (2-(3-Benzoylphenyl)Propionic Acid)  (cytosol)
   Genes: 868183.3.2160_56.peg

109. Losartan-N1-glucuronide beta-glucuronidase
   H2O + Losartan-N1-glucuronide → D-glucuronate + H+ + Losartan  (cytosol)
   Genes: 868183.3.2160_56.peg

110. Losartan-M4 (glucuronide derivative) beta-glucuronidase
   H2O + Losartan-M4 (glucuronide derivative) → D-glucuronate + H+ + Losartan-E3174/ losartan-M6  (cytosol)
   Genes: 868183.3.2160_56.peg

111. Losartan-N2-glucuronide / Losartan-M7 beta-glucuronidase
   H2O + Losartan-N2-glucuronide / Losartan-M7 → D-glucuronate + H+ + Losartan  (cytosol)
   Genes: 868183.3.2160_56.peg

112. Midazolam-glucuronide beta-glucuronidase
   H2O + Midazolam-Glucuronide → D-glucuronate + H+ + Midazolam  (cytosol)
   Genes: 868183.3.2160_56.peg

113. Midazolam Glucuronide beta-glucuronidase
   H2O + Midazolam Glucuronide → D-glucuronate + Midazolam  (cytosol)
   Genes: 868183.3.2160_56.peg

114. Misonidazole Glucuronide beta-glucuronidase
   H2O + Misonidazole Glucuronide → D-glucuronate + Misonidazole  (cytosol)
   Genes: 868183.3.2160_56.peg

115. Morphine 3-Glucuronide beta-glucuronidase
   H2O + Morphine 3-Glucuronide → D-glucuronate + H+ + Morphine  (cytosol)
   Genes: 868183.3.2160_56.peg

116. Morphine 6-Glucuronide beta-glucuronidase
   H2O + Morphine 6-Glucuronide → D-glucuronate + H+ + Morphine  (cytosol)
   Genes: 868183.3.2160_56.peg

117. Metronidazole Beta-D-Glucuronide beta-glucuronidase
   H2O + Metronidazole Beta-D-Glucuronide → D-glucuronate + Metronidazole  (cytosol)
   Genes: 868183.3.2160_56.peg

118. Nisoldipine (M5) Glucuronide beta-glucuronidase
   H2O + Nisoldipine (M5) Glucuronide → D-glucuronate + H+ + Nisoldipine (M5)  (cytosol)
   Genes: 868183.3.2160_56.peg

119. Norverapamil Glucuronide beta-glucuronidase
   H2O + H+ + Norverapamil Glucuronide → D-glucuronate + Norverapamil  (cytosol)
   Genes: 868183.3.2160_56.peg

120. beta-glucuronidase reaction product export Norverapamil, periplasmatic
   Norverapamil [cytosol] → Norverapamil [periplasm]

121. Nitrazepam Microbiota nitroreduction, periplasmatic
   3 H+ [periplasm] + 3 NADPH [cytosol] + Nitrazepam, Benzalin, Neozepam [periplasm] ⇌ 7-Amino Nitrozepam [periplasm] + 2 H2O [periplasm] + 3 NADP+ [cytosol]

122. N-Hydroxylated Phenacetin Glucuronide beta-glucuronidase
   N-Hydroxylated Phenacetin Glucuronide + H2O → N-Hydroxylated Phenacetin + D-glucuronate  (cytosol)
   Genes: 868183.3.2160_56.peg

123. O-Desmethylepigalantamine Glucuronide beta-glucuronidase
   H2O + O-Desmethylepigalantamine Glucuronide → D-glucuronate + O-Desmethylepigalantamine  (cytosol)
   Genes: 868183.3.2160_56.peg

124. O-Desmethylgalantamine Glucuronide beta-glucuronidase
   H2O + O-Desmethylgalantamine Glucuronide → D-glucuronate + O-Desmethylgalantamine  (cytosol)
   Genes: 868183.3.2160_56.peg

125. Etravarine Monohydroxylated Glucuronide (M7) beta-glucuronidase
   H2O + Etravarine Monohydroxylated Glucuronide (M7) → D-glucuronate + H+ + Etravarine Monohydroxylated (M1, M2, M3)  (cytosol)
   Genes: 868183.3.2160_56.peg

126. Phenobarbital O-Glucuronide beta-glucuronidase
   H2O + Phenobarbital O-Glucuronide → D-glucuronate + P-Hydroxyphenobarbital  (cytosol)
   Genes: 868183.3.2160_56.peg

127. 3-(3-Hydroxyphenyl)Propionate Glucuronide beta-glucuronidase
   H2O + 3-(3-Hydroxyphenyl)Propionate Glucuronide → D-glucuronate + p-hydroxyphenylpropionic acid  (cytosol)
   Genes: 868183.3.2160_56.peg

128. Phenacetin Glucuronide beta-glucuronidase
   H2O + Phenacetin Glucuronide → N-Hydroxylated Phenacetin + D-glucuronate  (cytosol)
   Genes: 868183.3.2160_56.peg

129. Probenecid Acyl Beta-D-Glucuronide beta-glucuronidase
   H2O + Probenecid Acyl Beta-D-Glucuronide → D-glucuronate + H+ + Probenecid  (cytosol)
   Genes: 868183.3.2160_56.peg

130. Prontosil Glucuronide beta-glucuronidase
   H2O + Prontosil Glucuronide → D-glucuronate + Prontosil  (cytosol)
   Genes: 868183.3.2160_56.peg

131. Propranolol Glucuronide beta-glucuronidase
   H2O + Propranolol Glucuronide → D-glucuronate + Propranolol  (cytosol)
   Genes: 868183.3.2160_56.peg

132. Paroxetine Mii Glucuronide beta-glucuronidase
   H2O + Paroxetine Mii Glucuronide → D-glucuronate + H+ + Paroxetine Mii  (cytosol)
   Genes: 868183.3.2160_56.peg

133. Paroxetine Mi Glucuronide beta-glucuronidase
   H2O + Paroxetine Mi Glucuronide → D-glucuronate + H+ + Paroxetine Mi  (cytosol)
   Genes: 868183.3.2160_56.peg

134. pitavastatin-glucuronide beta-glucuronidase
   2 H2O + pitavastatin-glucuronide → 2 D-glucuronate + 2 H+ + pitavastatin  (cytosol)
   Genes: 868183.3.2160_56.peg

135. pravastatin glucuronide beta-glucuronidase
   H2O + pravastatin glucuronide → D-glucuronate + pravastatin  (cytosol)
   Genes: 868183.3.2160_56.peg

136. Lactam N-Glucuronide Of R406 beta-glucuronidase
   H2O + Lactam N-Glucuronide Of R406 → D-glucuronate + H+ + R406  (cytosol)
   Genes: 868183.3.2160_56.peg

137. Glucuronide R529 beta-glucuronidase
   H2O + Glucuronide R529 → D-glucuronate + H+ + R529  (cytosol)
   Genes: 868183.3.2160_56.peg

138. Regorafenib-glucuronide beta-glucuronidase
   H2O + regorafenib-N-ß-glucuronide → D-glucuronate + H+ + Regorafenib  (cytosol)
   Genes: 868183.3.2160_56.peg

139. Repaglinide Acyl-Beta-D-Glucuronide beta-glucuronidase
   H2O + Repaglinide Acyl-Beta-D-Glucuronide → D-glucuronate + H+ + Repaglinide  (cytosol)
   Genes: 868183.3.2160_56.peg

140. SKF 104557 Carbamyl Glucuronide beta-glucuronidase
   H2O + SKF 104557 Carbamyl Glucuronide → CO2 + D-glucuronate + H+ + SKF 104557 (N-Despropyl Ropinirole)  (cytosol)
   Genes: 868183.3.2160_56.peg

141. SKF 96990 Glucuronide beta-glucuronidase
   H2O + SKF 96990 Glucuronide → D-glucuronate + SKF 96990  (cytosol)
   Genes: 868183.3.2160_56.peg

142. SKF 89124 Glucuronide beta-glucuronidase
   H2O + SKF 89124 Glucuronide → D-glucuronate + Hydroxy Ropinirole  (cytosol)
   Genes: 868183.3.2160_56.peg

143. rosuvastatin-glucuronide beta-glucuronidase
   2 H2O + rosuvastatin-glucuronide → 2 D-glucuronate + 2 H+ + rosuvastatin  (cytosol)
   Genes: 868183.3.2160_56.peg

144. R-6-Hydroxywarfarin Glucuronate beta-glucuronidase
   R-6-Hydroxywarfarin Glucuronate + H2O → R-6-Hydroxywarfarin + D-glucuronate + 2 H+  (cytosol)
   Genes: 868183.3.2160_56.peg

145. R-7-Hydroxy Warfarin Glucuronate beta-glucuronidase
   R-7-Hydroxy Warfarin Glucuronate + H2O → R-7-Hydroxywarfarin + D-glucuronate + 2 H+  (cytosol)
   Genes: 868183.3.2160_56.peg

146. R-8-Hydroxywarfarin Glucuronate beta-glucuronidase
   R-8-Hydroxywarfarin Glucuronate + H2O → R-8-Hydroxywarfarin + D-glucuronate + 2 H+  (cytosol)
   Genes: 868183.3.2160_56.peg

147. SCH 488128 beta-glucuronidase
   H2O + SCH 488128 → Ezetimibe + D-glucuronate  (cytosol)
   Genes: 868183.3.2160_56.peg

148. SCH 57871 Glucuronide beta-glucuronidase
   H2O + SCH 57871 Glucuronide → D-glucuronate + SCH 57871  (cytosol)
   Genes: 868183.3.2160_56.peg

149. Selenate reductase (2-demethylmenaquinone), periplasmatic
   2-Demethylmenaquinol 8 [cytosol] + selenate [periplasm] → 2-Demethylmenaquinone 8 [cytosol] + H2O [periplasm] + selenite [periplasm]

150. Selenate reductase (Menaquinol), periplasmatic
   Menaquinol 8 [cytosol] + selenate [periplasm] → H2O [periplasm] + Menaquinone 8 [cytosol] + selenite [periplasm]

151. Nw 1689 Acyl Glucuronide beta-glucuronidase
   H2O + Nw 1689 Acyl Glucuronide → D-glucuronate + H+ + Nw 1689 (N-Dealkylated Safinamide)  (cytosol)
   Genes: 868183.3.2160_56.peg

152. Sulfathiazole Glucuronide beta-glucuronidase
   H2O + Sulfathiazole Glucuronide → D-glucuronate + Sulfathiazole  (cytosol)
   Genes: 868183.3.2160_56.peg

153. simvastatin-acyl-glucuronide beta-glucuronidase
   H2O + simvastatin-acyl-glucuronide → D-glucuronate + H+ + simvastatin dihydroxy acid form  (cytosol)
   Genes: 868183.3.2160_56.peg

154. 2-Sulfamoylacetylphenol Glucuronide beta-glucuronidase
   H2O + 2-Sulfamoylacetylphenol Glucuronide → D-glucuronate + H+ + 2-Sulfamoylacetylphenol  (cytosol)
   Genes: 868183.3.2160_56.peg

155. SN38 glucuronide beta-glucuronidase
   H2O + SN38 glucuronide → D-glucuronate + H+ + SN-38  (cytosol)
   Genes: 868183.3.2160_56.peg

156. Sulfinpyrazone Glucuronide beta-glucuronidase
   H2O + Sulfinpyrazone Glucuronide → D-glucuronate + Sulfinpyrazone  (cytosol)
   Genes: 868183.3.2160_56.peg

157. Sulfinpyrazone Sulfone Glucuronide beta-glucuronidase
   H2O + Sulfinpyrazone Sulfone Glucuronide → D-glucuronate + Sulfinpyrazone Sulfone  (cytosol)
   Genes: 868183.3.2160_56.peg

158. Sitagliptin M3 (Ether Glucuronide Conjugate Of A Hydroxylated Derivative) beta-glucuronidase
   H2O + Sitagliptin M3 (Ether Glucuronide Conjugate Of A Hydroxylated Derivative) → D-glucuronate + Sitagliptin  (cytosol)
   Genes: 868183.3.2160_56.peg

159. Sitagliptin M4 (N-Carbomyl Glucuronide Conjugate) beta-glucuronidase
   H2O + H+ + Sitagliptin M4 (N-Carbomyl Glucuronide Conjugate) → CO2 + D-glucuronate + Sitagliptin  (cytosol)
   Genes: 868183.3.2160_56.peg

160. S-4-Hydroxywarfarin Glucuronate beta-glucuronidase
   S-4-Hydroxywarfarin Glucuronate + H2O → S-4-Hydroxywarfarin + D-glucuronate + 2 H+  (cytosol)
   Genes: 868183.3.2160_56.peg

161. S-6-Hydroxywarfarin Glucuronate beta-glucuronidase
   S-6-Hydroxywarfarin Glucuronate + H2O → S-6-Hydroxywarfarin + D-glucuronate + 2 H+  (cytosol)
   Genes: 868183.3.2160_56.peg

162. N-(2-Methyl-3-Chlorophenyl)-Anthranilic Acid beta-glucuronidase
   H2O + N-(2-Methyl-3-Chlorophenyl)-Anthranilic Acid → D-glucuronate + H+ + Tolfenamic Acid  (cytosol)
   Genes: 868183.3.2160_56.peg

163. Troglitazone Glucuronide beta-glucuronidase
   H2O + Troglitazone Glucuronide → D-glucuronate + Troglitazone  (cytosol)
   Genes: 868183.3.2160_56.peg

164. NAD(P) transhydrogenase, periplasmatic, EC 1.6.1.1
   2 H+ [periplasm] + NADH [cytosol] + NADP+ [cytosol] → 2 H+ [cytosol] + NAD+ [cytosol] + NADPH [cytosol]

165. N-(2-Hydroxymethyl-3-Chlorophenyl)-Anthranilic Acid beta-glucuronidase
   H2O + N-(2-Hydroxymethyl-3-Chlorophenyl)-Anthranilic Acid → D-glucuronate + H+ + Tolfenamic Acid 2  (cytosol)
   Genes: 868183.3.2160_56.peg

166. N-(2-Hydroxymethyl-3-Chloro-4-Hydroxyphenyl)-Anthranilic Acid beta-glucuronidase
   H2O + N-(2-Hydroxymethyl-3-Chloro-4-Hydroxyphenyl)-Anthranilic Acid → D-glucuronate + H+ + Tolfenamic Acid 2A  (cytosol)
   Genes: 868183.3.2160_56.peg

167. N-(2-Formyl-3-Chlorophenyl) Anthranilic Acid beta-glucuronidase
   H2O + N-(2-Formyl-3-Chlorophenyl) Anthranilic Acid → D-glucuronate + H+ + Tolfenamic Acid 3  (cytosol)
   Genes: 868183.3.2160_56.peg

168. Tolfenamic Acid M4A beta-glucuronidase
   H2O + Tolfenamic Acid M4A → D-glucuronate + H+ + Tolfenamic Acid 1A  (cytosol)
   Genes: 868183.3.2160_56.peg

169. N-(2-Methyl-3- Chloro-4-Hydroxyphenyl)-Anthranilic Acid beta-glucuronidase
   H2O + N-(2-Methyl-3- Chloro-4-Hydroxyphenyl)-Anthranilic Acid → D-glucuronate + H+ + Tolfenamic Acid 1A  (cytosol)
   Genes: 868183.3.2160_56.peg

170. Tolfenamic Acid M5A beta-glucuronidase
   H2O + Tolfenamic Acid M5A → D-glucuronate + Tolfenamic Acid 1B  (cytosol)
   Genes: 868183.3.2160_56.peg

171. Tolfenamic Acid M5B beta-glucuronidase
   H2O + Tolfenamic Acid M5B → D-glucuronate + N-(2-Methyl-3-Chloro-5-Hydroxyphenyl)-Anthranilic Acid  (cytosol)
   Genes: 868183.3.2160_56.peg

172. N-(2-Methyl-3-Chloro-5-Hydroxyphenyl)-Anthranilic Acid beta-glucuronidase
   H2O + N-(2-Methyl-3-Chloro-5-Hydroxyphenyl)-Anthranilic Acid → D-glucuronate + H+ + Tolfenamic Acid 1B  (cytosol)
   Genes: 868183.3.2160_56.peg

173. N-(2-Carboxy-3-Chlorophenyl)-Anthranilic Acid beta-glucuronidase
   H2O + N-(2-Carboxy-3-Chlorophenyl)-Anthranilic Acid → D-glucuronate + H+ + Tolfenamic Acid 4  (cytosol)
   Genes: 868183.3.2160_56.peg

174. N-(2-Methyl-3-Chloro-4-Metoxyphenyl)-Anthranilic Acid beta-glucuronidase
   H2O + N-(2-Methyl-3-Chloro-4-Metoxyphenyl)-Anthranilic Acid → D-glucuronate + H+ + Tolfenamic Acid 1X  (cytosol)
   Genes: 868183.3.2160_56.peg

175. Telmisartan Glucuronide beta-glucuronidase
   H2O + Telmisartan Glucuronide → D-glucuronate + H+ + Telmisartan  (cytosol)
   Genes: 868183.3.2160_56.peg

176. Tolcapone N-Acetyl Amino Glucuronide beta-glucuronidase
   H2O + Tolcapone N-Acetyl Amino Glucuronide → D-glucuronate + Tolcapone N-Acetyl Amino Metabolite  (cytosol)
   Genes: 868183.3.2160_56.peg

177. Tolcapone Amine Glucuronide beta-glucuronidase
   H2O + Tolcapone Amine Glucuronide → D-glucuronate + Tolcapone Amine Derivative  (cytosol)
   Genes: 868183.3.2160_56.peg

178. Tolcapone 3-Beta-D-Glucuronide beta-glucuronidase
   H2O + Tolcapone 3-Beta-D-Glucuronide → D-glucuronate + Tolcapone  (cytosol)
   Genes: 868183.3.2160_56.peg

179. Tempol 1-O-Glucuronide And 4-O-Glucoside beta-glucuronidase
   H2O + Tempol 1-O-Glucuronide And 4-O-Glucoside → D-glucuronate + H+ + Tempol 4-O-Glucoside  (cytosol)
   Genes: 868183.3.2160_56.peg

180. Tempol 4-O-Glucuronide beta-glucuronidase
   H2O + Tempol 4-O-Glucuronide → D-glucuronate + H+ + Tempol Hydroxylamine  (cytosol)
   Genes: 868183.3.2160_56.peg

181. thiomethyl-sulphoxide-acetaminophen-glucuronide beta-glucuronidase
   H2O + thiomethyl-sulphoxide-acetaminophen-glucuronide → D-glucuronate + thiomethyl-sulphoxide-conjugate-acetaminophen  (cytosol)
   Genes: 868183.3.2160_56.peg

182. Eltrombopag M3 (Glucuronide Conjugate) beta-glucuronidase
   2 S-Adenosyl-L-homocysteine + Eltrombopag M3 (Glucuronide Conjugate) + 4 H+ + 2 NADH → 2 S-Adenosyl-L-methionine + D-glucuronate + 2 NAD+ + Sb-611855 (Intermediate Of M3)  (cytosol)
   Genes: 868183.3.2160_56.peg

183. glucuronide-conjugate of 3-methoxy-acetaminophen beta-glucuronidase
   S-Adenosyl-L-methionine + glucuronide-conjugate of 3-methoxy-acetaminophen + H2O → 3-methoxy-acetaminophen + S-Adenosyl-L-homocysteine + D-glucuronate + H+  (cytosol)
   Genes: 868183.3.2160_56.peg